SRR9206197.asm1 (Gibbons-Lab/2021_microbiome_course_data): genome-scale metabolic model of an organism or community that the file does not name
File SRR9206197.asm1.xml.gz in the GitHub repository Gibbons-Lab/2021_microbiome_course_data.
Description: This model was built with CarveMe version 1.5.1

The model has 2608 reactions, 1594 metabolites and 746 genes. Metabolites by compartment: cytosol 1077, periplasm 268, extracellular space 249.
The model file names no subsystems; reactions are grouped by the subsystem or pathway that their identifiers have in BiGG, VMH, KEGG or MetaCyc, so a group may be only a fragment of its pathway.

Subsystems (reactions, genes):
- Exchange and demand reactions: 245, 0
- Transport, Inner Membrane: 224, 82
- Transport: 139, 92
- Alternate Carbon Metabolism: 137, 116
- Nucleotide Salvage Pathway: 125, 62
- Cofactor and Prosthetic Group Biosynthesis: 113, 104
- Glycerophospholipid metabolism: 110, 21
- PHAs Metabolism: 95, 3
- Transport, Outer Membrane Porin: 87, 5
- Fatty Acid Metabolism: 58, 12
- Inorganic Ion Transport and Metabolism: 55, 52
- Nucleotide Metabolism: 47, 19
- Reactions with no subsystem: 46, 34
- Cell Envelope Biosynthesis: 44, 32
- Transport, extracellular: 42, 30
- Transport, Outer Membrane: 40, 7
- Membrane Lipid Metabolism: 36, 15
- Amino Acid Metabolism: 33, 21
- Arginine and proline metabolism: 30, 20
- Cholesterol degradation: 29, 2
- Glycolysis / Gluconeogenesis: 29, 47
- Purine and Pyrimidine Biosynthesis: 28, 30
- Methionine Metabolism: 27, 20
- Oxidative Phosphorylation: 25, 36
- Cofactor and Prosthetic Group Metabolism: 22, 24
- Valine, leucine, and isoleucine metabolism: 21, 21
- Tyrosine, Tryptophan, and Phenylalanine Metabolism: 21, 28
- Pyruvate metabolism: 20, 25
- Pyrimidine metabolism: 20, 7
- Murein Recycling: 19, 15
- Amino acids and related molecules: 18, 12
- Folate Metabolism: 18, 19
- Histidine metabolism: 18, 16
- Cysteine Metabolism: 17, 24
- Butanoate metabolism: 17, 15
- Citric Acid Cycle: 16, 21
- Threonine and Lysine Metabolism: 15, 21
- Pentose phosphate pathway: 15, 18
- Nitrogen metabolism: 14, 11
- Transport, solvent extrusion: 14, 8
- Glycine and Serine Metabolism: 12, 16
- Starch and sucrose metabolism: 12, 9
- Lipid Metabolism: 11, 7
- Purine metabolism: 11, 7
- Carbohydrates and related molecules: 11, 8
- Xenobiotic tolerance: 11, 4
- ATP-driven transport: 10, 7
- Lysine metabolism: 9, 4
- Alanine and Aspartate Metabolism: 9, 15
- Fructose and mannose metabolism: 8, 12
- Carbohydrate Metabolism: 8, 5
- Energy Production and Conversion: 8, 7
- Iron uptake and metabolism: 8, 4
- Polyprenyl Metabolism: 8, 4
- Valine, leucine and isoleucine degradation: 8, 8
- Glutamate metabolism: 8, 16
- Metabolite Repair: 8, 2
- Central Metabolism: 7, 8
- Nucleotides and nucleic acids: 7, 3
- Transport, ABC system: 7, 6
- Alternate Carbon, Levulinate Metabolism: 7, 2
- Secondary transporters: 7, 5
- Nucleotides: 7, 7
- Transport of unknown mechanism: 7, 1
- Redox Metabolism: 7, 7
- Aromatic Compound degradation: 7, 4
- Fatty acid activation: 7, 4
- Fatty Acid Degradation: 6, 6
- Selenoamino acid metabolism: 6, 6
- Methylglyoxal Metabolism: 6, 8
- Glycine, serine and threonine metabolism: 6, 9
- Alternate Carbon and Nitrogen source, Amines and Polyamines Metabolism: 6, 1
- Folate biosynthesis: 6, 4
- Aromatic Compounds Degradation, B Ketoadipate pathway: 5, 0
- 4 hydroxyphenylacetate catabolism: 5, 1
- Lysine biosynthesis: 5, 4
- TCA cycle: 5, 9
- Galactose metabolism: 5, 4
- Glyoxylate Metabolism: 5, 4
- Vitamins and Cofactor Biosynthesis: 5, 3
- NAD Metabolism: 5, 3
- Lipids: 4, 6
- Propanoate metabolism: 4, 4
- Thiamine metabolism: 4, 3
- Alginate biosynthesis: 4, 2
- Phenylalanine, tyrosine and tryptophan biosynthesis: 4, 4
- Sulfur metabolism: 4, 3
- Heavy Metal Tolerance: 4, 4
- Energy Metabolism: 4, 3
- Membrane bioenergetics: 4, 4
- Sterol Biosynthesis: 4, 1
- Fatty acid synthesis: 4, 7
- Xylan Metabolism: 4, 2
- Anaplerotic Reactions: 4, 4
- Pentose and glucuronate interconversions: 3, 3
- Amino acid metabolism: Valine, Leucine and Isoleucine biosynthesis: 3, 3
- Riboflavin metabolism: 3, 4
- Other Amino Acid Metabolism: 3, 2
- Nicotinate and nicotinamide metabolism: 3, 2
- Glyoxylate and dicarboxylate metabolism: 3, 5
- One carbon pool by folate: 3, 4
- Oxidoreduction of electron transfer metabolites: 3, 4
- Terpenoid backbone biosynthesis: 3, 3
- Stickland Reaction: 3, 2
- Mannan Metabolism: 3, 1
- Murein Biosynthesis: 3, 5
- Inositol phosphate metabolism: 3, 3
- Pantothenate and CoA biosynthesis: 2, 2
- Ubiquinone and other terpenoid-quinone biosynthesis: 2, 2
- Benzoate degradation: 2, 1
- aminophosphonate metabolism: 2, 2
- Coenzymes and prosthetic groups: 2, 2
- Purine metabolism (De novo): 2, 2
- beta-Alanine metabolism: 2, 3
- ROS Detoxification: 2, 2
- Alternate Carbon, Ascorbate and Aldarate Metabolism: 2, 1
- Photosynthesis: 2, 2
- Glucan Metabolism: 2, 3
- Nitrite metabolism: 2, 2
- Tyrosine metabolism: 2, 1
- Channel-type facilitator: 2, 4
- Cell Wall/Membrane/Envelope Metabolism: 2, 2
- Biomass and maintenance functions: 2, 2
- Gluconeogenesis: 2, 1
- Vitamin B6 metabolism: 2, 1
- Inorganic polyphosphates metabolism: 2, 1
- Aminosugar metabolism: 2, 6
- Alternate Carbon: 1, 1
- Alternate Carbon, Butanediol Metabolism: 1, 2
- Amino acid metabolism: Cysteine and Methionine metabolism: 1, 1
- IMP Biosynthesis: 1, 2
- Glycerolipid metabolism: 1, 2
- Alanine, aspartate and glutamate metabolism: 1, 1
- Cell Envelope Biosynthesis, Cellulose Metabolism: 1, 1
- Other function: 1, 1
- Alternate Carbon and Nitrogen source, D Amino acids Metabolism: 1, 0
- Pyrimidine Biosynthesis: 1, 1
- Pyrimidine catabolism: 1, 2
- Methionine Salvage: 1, 0
- Methane metabolism: 1, 2
- Phosphate and sulfur: 1, 0
- Cholesterol metabolism: 1, 3
- Lysine degradation: 1, 0
- Photorespiration/Glyoxylate Degredation: 1, 1
- Calvin cycle/Pentose phosphate pathway: 1, 1
- Glutathione metabolism: 1, 2
- Hydrogen production: 1, 2
- Teichoic acid biosynthesis: 1, 1
- Sulfite metabolism: 1, 0
- Aromatic Compounds Degradation, Toluene Pathway: 1, 0
- Citrate cycle (TCA cycle): 1, 1
- Fatty acid elongation: 1, 5
- L-alpha-aminoadipic acid (L-AAA) biosynthesis: 1, 0
- Laminarine Metabolism: 1, 2
- Membrane Metabolism: 1, 1
- Cofactor and Prosthetic Group Biosynthesis, Terpenoid backbone biosynthesis: 1, 1
- Cofactor biosynthesis: Folate biosynthesis: 1, 2
- Respiratory chain: 1, 6
- Other: 1, 0
- Aromatic Acid Breakdown: 1, 1
- Phenylalanine metabolism: 1, 0
- CoA Biosynthesis: 1, 1
- Translation: 1, 1
- Pyridoxine Metabolism: 1, 1
- Raffinose Metabolism: 1, 2
- Glycogen and sucrose metabolism: 1, 1
- FUM transport: 1, 1
- Thiamin Biosynthesis: 1, 1
- Tryptophan metabolism: 1, 5

Biomass reaction Biomass reaction: 0.000223 10-Formyltetrahydrofolate + 0.513689 L-Alanine + 0.000223 S-Adenosyl-L-methionine + 0.295792 L-Arginine + 0.241055 L-Asparagine + 0.241055 L-Aspartate + 54.1248 ATP + 0.005205 Calcium + 0.005205 Chloride + 0.000576 Coenzyme A + 0.0001 Co2+ + 0.133508 CTP + 0.000709 Copper + 0.09158 L-Cysteine + 0.026166 DATP + 0.027017 DCTP + 0.027017 DGTP + 0.026166 DTTP + 0.000223 Flavin adenine dinucleotide oxidized + 0.006715 Fe2+ + 0.007808 Iron (Fe3+) + 0.26316 L-Glutamine + 0.26316 L-Glutamate + 0.612638 Glycine + 0.215096 GTP + 48.6015 H2O + 0.094738 L-Histidine + 0.290529 L-Isoleucine + 0.195193 Potassium + 0.450531 L-Leucine + 0.343161 L-Lysine + 0.153686 L-Methionine + 0.008675 Magnesium + 0.000223 5,10-Methylenetetrahydrofolate + 0.000691 Manganese + 0.0001 Menaquinol 8 + 0.001831 Nicotinamide adenine dinucleotide + 0.000447 Nicotinamide adenine dinucleotide phosphate + 0.185265 L-Phenylalanine + 0.221055 L-Proline + 0.000223 Pyridoxal 5'-phosphate + 0.000223 Riboflavin C17H20N4O6 + 0.215792 L-Serine + 0.004338 Sulfate + 0.000223 5,6,7,8-Tetrahydrofolate + 0.000223 Thiamine diphosphate + 0.253687 L-Threonine + 0.056843 L-Tryptophan + 0.137896 L-Tyrosine + 0.1 Undecaprenyl-diphospho-N-acetylmuramoyl-(N-acetylglucosamine)-L-ala-D-glu-meso-2,6-diaminopimeloyl-D-ala-D-ala + 0.144104 UTP + 0.423162 L-Valine + 0.000341 Zinc => 53.95 ADP + 53.95 H+ + 53.9457 Phosphate + 0.773903 Diphosphate